m9-EX_fru_e10.0Context_Model (extrevaro/e-merlin): Anaplerotic Reactions
Organism: Escherichia coli str. K-12 substr. MG1655
6 reactions and 7 genes.
The model file names no subsystems; reactions are grouped by the subsystem or pathway that their identifiers have in BiGG, VMH, KEGG or MetaCyc, so a group may be only a fragment of its pathway.

- Isocitrate → Glyoxylate + Succinate in the cytosol. Isocitrate lyase (EC 4.1.3.1), encoded by aceA.
- Acetyl-CoA + Glyoxylate + H2O → CoA + H+ + L-Malate in the cytosol. Malate synthase (EC 2.3.3.9), encoded by glcB or aceB.
- L-Malate + NAD+ → CO2 + NADH + Pyruvate in the cytosol. Malic enzyme (NAD) (EC 1.1.1.38, 1.1.1.39), encoded by maeA.
- L-Malate + NADP+ → CO2 + NADPH + Pyruvate in the cytosol. Malic enzyme (NADP) (EC 1.1.1.40), encoded by maeB.
- CO2 + H2O + Phosphoenolpyruvate → H+ + Oxaloacetate + Phosphate in the cytosol. Phosphoenolpyruvate carboxylase (EC 4.1.1.31), encoded by ppc.
- ATP C10H12N5O13P3 + Oxaloacetate → ADP C10H12N5O10P2 + CO2 + Phosphoenolpyruvate in the cytosol. Phosphoenolpyruvate carboxykinase (EC 4.1.1.49), encoded by pck.

Genes: aceA, glcB, aceB, maeA, maeB, ppc, pck